Nicotinate and nicotinamide metabolism in Listeria monocytogenes serotype 1/2a str. 98-2035
Subsystem of 1196178.3 (emmamglass/PATHGENN), a genome-scale metabolic model of Listeria monocytogenes serotype 1/2a str. 98-2035. It holds 17 reactions and 23 genes.
The model file names no subsystems; reactions are grouped by the subsystem or pathway that their identifiers have in BiGG, VMH, KEGG or MetaCyc, so a group may be only a fragment of its pathway.
Identifiers like has:Halsa_0295 are KEGG genes, often of other species, which seem to stand in for this genome's matching genes.

- O2 + 2,5-Dihydroxypyridine -> N-Formyl maleamic acid + H+ in the cytosol. 2,5-Dihydroxypyridine:Oxygen 5,6-Oxidoreductase (EC 1.13.11.9), encoded by has:Halsa_0295.
- O2 + L-Aspartate -> H2O2 + Iminoaspartate in the cytosol. L-Aspartate Oxidase (EC 1.4.3.16), encoded by lmn:LM5578_2225.
- Iminoaspartate + Glycerone-phosphate -> 2 H2O + Phosphate + H+ + Quinolinate in the cytosol. Quinolinate Synthase (EC 2.5.1.72), encoded by lmn:LM5578_2227 or saga:M5M_19155.
- ATP + NAD <-> NADP + ADP + H+ in the cytosol. Rxnbwi-19.X (EC 2.7.1.23), encoded by lmo:lmo1586 or lmo:lmo0968.
- H2O + NAD -> AMP + 2 H+ + Nicotinamide ribonucleotide in the cytosol. NAD diphosphatase (EC 3.6.1.22, 3.6.1.9), encoded by acra:BSY15_422.
- Nicotinamide ribonucleotide + H2O <-> Nicotinate ribonucleotide + NH3 in the cytosol. Nicotinamide-D-ribonucleotide amidohydrolase (EC 3.5.1.42), encoded by lmn:LM5578_1538.
- ATP + Nicotinate ribonucleotide -> PPi + Deamido-NAD in the cytosol. Atp:Nicotinamide-Nucleotide Adenylyltransferase, Nucleus (EC 2.7.7.1, 2.7.7.18), encoded by smf:Smon_0517 or mul:MUL_3692 or lmn:LM5578_1630 or lbw:C3V36_10360.
- Deamido-NAD + ATP + NH3 -> NAD + AMP + PPi + 2 H+ in the cytosol. Nad(+) Synthetase (EC 6.3.1.5, 6.3.5.1), encoded by lmn:LM5578_1176 or ble:BleG1_2142.
- H2O + Deamido-NAD <-> AMP + 2 H+ + Nicotinate ribonucleotide in the cytosol. Deamino-NAD+ nucleotidohydrolase (EC 3.6.1.22, 3.6.1.9), encoded by acra:BSY15_422.
- H2O + Nicotinate ribonucleotide -> Phosphate + Nicotinate D-ribonucleoside in the cytosol. Nicotinate D-ribonucleotide phosphohydrolase (EC 3.1.3.5), encoded by bih:BIP78_1623 or pbut:DTO10_09525 or pdh:B9T62_01610 or lmr:LMR479A_0138.
- Nicotinate D-ribonucleoside + Phosphate <-> Niacin + H+ + Ribose 1-phosphate in the cytosol. Nicotinate D-ribonucleoside:orthophosphate ribosyltransferase (EC 2.4.2.1), encoded by lmo:lmo1856 or lmn:LM5578_2154.
- PPi + Nicotinate ribonucleotide <-> PRPP + Niacin in the cytosol. Nicotinate Phosphoribosyltransferase (EC 2.4.2.11), encoded by lmo:lmo1092 or aaxa:NCTC10138_01451.
- H2O + Nicotinamide <-> NH3 + Niacin in the cytosol. Nicotinamidase (EC 3.5.1.19, 3.5.1.4), encoded by lmo:lmo2571.
- N-Ribosylnicotinamide + Phosphate <-> Nicotinamide + H+ + Ribose 1-phosphate in the cytosol. N-Ribosylnicotinamide:orthophosphate ribosyltransferase (EC 2.4.2.1), encoded by lmo:lmo1856 or lmn:LM5578_2154.
- ATP + Nicotinamide ribonucleotide <-> NAD + PPi in the cytosol. Atp:Nicotinamide-Nucleotide Adenylyltransferase, Nucleus (EC 2.7.7.1, 2.7.7.18), encoded by smf:Smon_0517 or mul:MUL_3692 or lmn:LM5578_1630 or lbw:C3V36_10360.
- ATP + N-Ribosylnicotinamide <-> ADP + H+ + Nicotinamide ribonucleotide in the cytosol. ATP:N-ribosylnicotinamide 5'-phosphotransferase (EC 2.7.1.22), encoded by smf:Smon_0517.
- H2O + Nicotinamide ribonucleotide <-> Phosphate + N-Ribosylnicotinamide in the cytosol. Nicotinamide ribonucleotide phosphohydrolase (EC 3.1.3.5), encoded by bih:BIP78_1623 or pbut:DTO10_09525 or pdh:B9T62_01610 or lmr:LMR479A_0138.

Genes: lmn:LM5578_1176, ble:BleG1_2142, lmo:lmo1856, lmn:LM5578_2154, has:Halsa_0295, lmn:LM5578_1538, smf:Smon_0517, mul:MUL_3692, lmn:LM5578_1630, lbw:C3V36_10360, bih:BIP78_1623, pbut:DTO10_09525, pdh:B9T62_01610, lmr:LMR479A_0138, lmn:LM5578_2227, saga:M5M_19155, lmo:lmo1092, aaxa:NCTC10138_01451, lmn:LM5578_2225, lmo:lmo1586, lmo:lmo0968, acra:BSY15_422, lmo:lmo2571